Pathway: Sulfur cycle - Sedimentisphaera salicampi
KEGG pathway pbp01320
Organism: Sedimentisphaera salicampi (Prokaryotes > Bacteria > Planctomycetota > Sedimentisphaera)
Genes are placed on KEGG's reference pathway by orthology. The organism may not use every step.
Class: Pathway map

Sulfur is one of the six most common chemical elements CHNOPS that constitute living organisms. This map shows a biogeochemical cycle of sulfur compounds and how different microorganisms are responsible for chemical transformations under different environments including atmospheric, hydrospheric and lithospheric environments. Details of chemical reactions and responsible enzymes are shown in map00920 for Sulfur metabolism. Here chemical transformations are represented by KEGG modules, including sulfur reduction from elemental sulfur to hydrogen sulfide by sulfur-reducing bacteria and archaea, sulfide oxidation from hydrogen sulfide to elemental sulfur by sulfur-oxidizing phototrophs, sulfur oxidataion from thiosulfate to sulfate by sulfur-oxidizing chemotrophs, dissimilatory sulfate reduction by sulfate-reducing bacteria and archaea, and assimilatory sulfate reduction by both prokaryotes and eukaryotes excluding animals.

## Reactions
* Sulfate => Adenylyl sulfate. ATP + Sulfate <=> Diphosphate + Adenylyl sulfate (R00529, EC 2.7.7.4). Catalysed by sulfate adenylyltransferase subunit 1: cysN (STSP1_00742); sulfate adenylyltransferase subunit 2: cysD (STSP1_00746).
* Hydrogen sulfide => L-Cysteine. O-Acetyl-L-serine + Hydrogen sulfide <=> L-Cysteine + Acetate (R00897, EC 2.5.1.47). Catalysed by cysteine synthase: cysK (STSP1_00481).

## Modules complete in this genome
* Cysteine biosynthesis, serine => cysteine (M00021)
